Xylene degradation - Staphylococcus lugdunensis N920143
KEGG pathway sln00622
Organism: Staphylococcus lugdunensis N920143 (Prokaryotes > Bacteria > Bacilli > Staphylococcus)
Derived from the reference map by orthology, which does not show that the pathway is active here.
Class: Metabolism > Xenobiotics biodegradation and metabolism

## Reactions
2-Hydroxy-2,4-pentadienoate => 4-Hydroxy-2-oxopentanoate. 2-Hydroxy-2,4-pentadienoate + H2O <=> 4-Hydroxy-2-oxopentanoate (R02601, EC 4.2.1.80). Catalysed by 2-keto-4-pentenoate hydratase: SLUG_23750.
4-Methylcatechol => 2-Hydroxy-5-methyl-cis,cis-muconic semialdehyde. 4-Methylcatechol + Oxygen <=> 2-Hydroxy-5-methyl-cis,cis-muconic semialdehyde (R05295, EC 1.13.11.2). Catalysed by catechol 2,3-dioxygenase: SLUG_04780, SLUG_17060.
2-Hydroxy-5-methyl-cis,cis-muconate <=> 2-Oxo-5-methyl-cis-muconate (R05389, EC 5.3.2.6). Catalysed by 4-oxalocrotonate tautomerase: SLUG_15360.
2,3-Dihydroxytoluene => 2-Hydroxy-6-keto-2,4-heptadienoate. 2,3-Dihydroxytoluene + Oxygen <=> 2-Hydroxy-6-keto-2,4-heptadienoate (R04089, EC 1.13.11.2). Catalysed by catechol 2,3-dioxygenase: SLUG_04780, SLUG_17060.
